Pathway: beta-Lactam resistance - Sphingomonas sp. So64.6b
KEGG pathway spso01501
Organism: Sphingomonas sp. So64.6b (Prokaryotes > Bacteria > Alphaproteobacteria > Sphingomonas)
The steps and any description are KEGG's general ones. This genome's genes are matched to them by orthology.
Only part of this genome's gene assignments is listed here.
Class: Human Diseases > Drug resistance: antimicrobial

[Interactions and regulation (reference wiring, genes placed by orthology)]
  bla inhibits beta-Lactam antibiotics.
  beta-Lactam antibiotics inhibits G4G27_13630 [mrcA] and mrdA.

[Genes]
  G4G27_12040: BlaI/MecI/CopY family transcriptional regulator [K02171]
  G4G27_13630: penicillin-binding protein [K05366; EC 2.4.99.28, 3.4.16.4]
  mrdA (G4G27_07305): penicillin-binding protein 2 [K05515; EC 3.4.16.4]
  bla (G4G27_15300): metallo-beta-lactamase class B [K17837; EC 3.5.2.6]
